Pathway: Biosynthesis of secondary metabolites - Theobroma cacao (cacao) (part 4 of 6)
KEGG pathway tcc01110
Organism: Theobroma cacao (cacao) (Eukaryotes > Plants > Eudicots > Mallow family)
The steps and any description are KEGG's general ones. This genome's genes are matched to them by orthology.

Further reactions
  L-Aspartate <=> Oxaloacetate. L-Aspartate + 2-Oxoglutarate <=> Oxaloacetate + L-Glutamate (R00355, EC 2.6.1.1). Catalysed by aspartate aminotransferase, chloroplastic: ASP5; aspartate aminotransferase, cytoplasmic: ASP3, 18587937, 18588579; aspartate aminotransferase, mitochondrial: ASP1.
  Oxaloacetate <=> Phosphoenolpyruvate. ATP + Oxaloacetate <=> ADP + Phosphoenolpyruvate + CO2 (R00341, EC 4.1.1.49). Catalysed by phosphoenolpyruvate carboxykinase (ATP): 18591873, 18611387.
  Pyruvate <=> Phosphoenolpyruvate. ATP + Pyruvate <=> ADP + Phosphoenolpyruvate (R00200, EC 2.7.1.40). Catalysed by pyruvate kinase: LOC18586612 (18586612), LOC18589131 (18589131), LOC18598132 (18598132), LOC18598784 (18598784), LOC18599910 (18599910), PKP-ALPHA (18603091), LOC18605678 (18605678), LOC18605731 (18605731), PKP3 (18606085), LOC18608124 (18608124), LOC18608419 (18608419), LOC18613252 (18613252).
  Pyruvate <=> Acetyl-CoA. Pyruvate + CoA + NAD+ <=> Acetyl-CoA + CO2 + NADH + H+ (R00209, EC 1.2.1.104). Catalysed by pyruvate dehydrogenase E1 component subunit alpha: 18609342, 18613891; pyruvate dehydrogenase E1 component subunit beta: 18596485, MAB1 (18605171), 18608889; dihydrolipoyl dehydrogenase: LPD1, 18603721; pyruvate dehydrogenase E2 component (dihydrolipoyllysine-residue acetyltransferase): LTA3 (18586597), EMB3003 (18592930), 18596173, LTA2 (18610503).
  Phenylacetothiohydroximate <=> Benzyl-desulfoglucosinolate. UDP-glucose + Phenylacetothiohydroximate <=> UDP + Desulfoglucotropeolin (R03213, EC 2.4.1.195). Catalysed by N-hydroxythioamide S-beta-glucosyltransferase: 18603841, UGT74B1 (18609376).
  L-Phenylalanine <=> N-Hydroxy-L-phenylalanine. L-Phenylalanine + Oxygen + [Reduced NADPH---hemoprotein reductase] <=> N-Hydroxy-L-phenylalanine + [Oxidized NADPH---hemoprotein reductase] + H2O (R09579, EC 1.14.14.40). Catalysed by phenylalanine N-monooxygenase: 108663677, CYP79A4P, 18587457, 18587459, 18587467.
  N-Hydroxy-L-phenylalanine <=> N,N-Dihydroxy-L-phenylalanine. N-Hydroxy-L-phenylalanine + Oxygen + [Reduced NADPH---hemoprotein reductase] <=> N,N-Dihydroxy-L-phenylalanine + [Oxidized NADPH---hemoprotein reductase] + H2O (R09580, EC 1.14.14.40). Catalysed by phenylalanine N-monooxygenase: 108663677, CYP79A4P, 18587457, 18587459, 18587467.
  N,N-Dihydroxy-L-phenylalanine <=> (E)-Phenylacetaldoxime. N,N-Dihydroxy-L-phenylalanine <=> (E)-Phenylacetaldoxime + CO2 + H2O (R09581, EC 1.14.14.40). Catalysed by phenylalanine N-monooxygenase: 108663677, CYP79A4P, 18587457, 18587459, 18587467.
  Caffeate <=> Caffeoyl-CoA. ATP + Caffeate + CoA <=> AMP + Diphosphate + Caffeoyl-CoA (R01943, EC 6.2.1.12). Catalysed by 4-coumarate--CoA ligase: 18589246, 18590950, 18596332, 18598026, 18599509, 18600949, 18605066, 18606860, ACOS5.
  Caffeate <=> Ferulate. S-Adenosyl-L-methionine + Caffeate <=> S-Adenosyl-L-homocysteine + Ferulate (R03366, EC 2.1.1.68). Catalysed by caffeic acid 3-O-methyltransferase / acetylserotonin O-methyltransferase / flavone 3'-O-methyltransferase: 108661886, 108663133, 18507240, 18587033, 18589881, 18589884, 18592353, 18599823, 18599828, 18601594, OMT1, 18605934.
  Ferulate <=> Feruloyl-CoA. ATP + Ferulate + CoA <=> AMP + Diphosphate + Feruloyl-CoA (R02194, EC 6.2.1.12). Catalysed by 4-coumarate--CoA ligase: 18589246, 18590950, 18596332, 18598026, 18599509, 18600949, 18605066, 18606860, ACOS5.
  5-Hydroxyferuloyl-CoA <=> 5-Hydroxyconiferaldehyde. 5-Hydroxyferuloyl-CoA + NADPH + H+ <=> 5-Hydroxyconiferaldehyde + CoA + NADP+ (R06569, EC 1.2.1.44). Catalysed by cinnamoyl-CoA reductase: 18589867, 18595421, 18599552, 18599556.
  5-Hydroxyconiferaldehyde <=> 5-Hydroxyconiferyl alcohol. 5-Hydroxyconiferaldehyde + NADPH + H+ <=> 5-Hydroxyconiferyl alcohol + NADP+ (R06570, EC 1.1.1.195). Catalysed by cinnamyl-alcohol dehydrogenase: 18591600, 18605911, 18608008, 18611202, 18611738; cinnamyl-alcohol dehydrogenase: 18595172, 18595174.
  5-Hydroxyconiferyl alcohol <=> Sinapyl alcohol. 5-Hydroxyconiferyl alcohol + S-Adenosyl-L-methionine <=> Sinapyl alcohol + S-Adenosyl-L-homocysteine (R06577, EC 2.1.1.68). Catalysed by caffeic acid 3-O-methyltransferase / acetylserotonin O-methyltransferase / flavone 3'-O-methyltransferase: 108661886, 108663133, 18507240, 18587033, 18589881, 18589884, 18592353, 18599823, 18599828, 18601594, OMT1, 18605934.
  Sinapyl alcohol <=> Syringyl lignin (R03919, EC 1.11.1.7). Catalysed by peroxidase: 108660418, 108661676, 108663485, 108663501, 18587397, 18587400, 18587406, 18587622, 18587674, 18588760, 18589326, 18589661, 18589666, 18589667, 18589668, RHS18 (18590293), 18591067, 18591452, PER64 (18591603), 18592526, 18594731, 18595928, PRXR1 (18597147), 18597922, 18599128, 18599776, 18600622, 18600699, 18601033, 18601034, 18602223, 18602261, 18602262, 18602263, 18602422, 18603497, 18603662, 18603684, 18603838, 18605468, 18605873, 18606092, 18607361, 18607886, 18608315, 18608316, 18608317, 18608318, 18608319, 18608320, 18608323, 18609365, 18609921, 18609925, 18609926, 18609928, 18610075, 18610076, 18610125, 18610717, 18610851, 18611081, 18611259, 18611523, 18612010, 18612072, 18613454; peroxiredoxin 6: PER1 (18603742).
  5-Hydroxyferuloyl-CoA <=> Sinapoyl-CoA. 5-Hydroxyferuloyl-CoA + S-Adenosyl-L-methionine <=> Sinapoyl-CoA + S-Adenosyl-L-homocysteine (R06578, EC 2.1.1.104). Catalysed by caffeoyl-CoA O-methyltransferase: 18588443, 18602545, 18607959, 18609021, CCOAMT, 18611157.
  Feruloyl-CoA <=> 6-Hydroxyferuloyl-CoA. Feruloyl-CoA + 2-Oxoglutarate + Oxygen <=> 6-Hydroxyferuloyl-CoA + Succinate + CO2 (R11549, EC 1.14.11.61). Catalysed by feruloyl-CoA 6-hydroxylase: 18589593, 18590016.
  Scopoletin <=> Scopolin. UDP-glucose + Scopoletin <=> UDP + Scopolin (R03594, EC 2.4.1.128). Catalysed by scopoletin glucosyltransferase: 18587340, 18599392, 18607969, 18607970, 18607972.
  Scopoletin <=> Fraxetin. Scopoletin + 2-Oxoglutarate + Oxygen <=> Fraxetin + Succinate + CO2 (R12222, EC 1.14.11.60). Catalysed by scopoletin 8-hydroxylase: 18594550, 18594551, 18594553, 18594556.
  Fraxetin <=> Sideretin. Fraxetin + [Reduced NADPH---hemoprotein reductase] + Oxygen <=> Sideretin + [Oxidized NADPH---hemoprotein reductase] + H2O (R12223, EC 1.14.14.164). Catalysed by fraxetin 5-hydroxylase: 18591293.
  Ferulate <=> 5-Hydroxyferulic acid. Ferulate + NADPH + H+ + Oxygen <=> 5-Hydroxyferulic acid + NADP+ + H2O (R07440, EC 1.14.13.-). Catalysed by ferulate-5-hydroxylase: 18607698.
  5-Hydroxyferulic acid <=> Sinapate. S-Adenosyl-L-methionine + 5-Hydroxyferulic acid <=> S-Adenosyl-L-homocysteine + Sinapate (R02379, EC 2.1.1.68). Catalysed by caffeic acid 3-O-methyltransferase / acetylserotonin O-methyltransferase / flavone 3'-O-methyltransferase: 108661886, 108663133, 18507240, 18587033, 18589881, 18589884, 18592353, 18599823, 18599828, 18601594, OMT1, 18605934.
  Sinapate <=> Sinapoyl-CoA. ATP + Sinapate + CoA <=> AMP + Diphosphate + Sinapoyl-CoA (R02221, EC 6.2.1.12). Catalysed by 4-coumarate--CoA ligase: 18589246, 18590950, 18596332, 18598026, 18599509, 18600949, 18605066, 18606860, ACOS5.
  5-Hydroxyferulic acid <=> 5-Hydroxyferuloyl-CoA. 5-Hydroxyferulic acid + CoA + ATP <=> 5-Hydroxyferuloyl-CoA + AMP + Diphosphate (R06583, EC 6.2.1.12). Catalysed by 4-coumarate--CoA ligase: 18589246, 18590950, 18596332, 18598026, 18599509, 18600949, 18605066, 18606860, ACOS5.
  L-Tyrosine <=> 3,4-Dihydroxy-L-phenylalanine. Oxygen + 2 L-Tyrosine <=> 2 3,4-Dihydroxy-L-phenylalanine (R00031, EC 1.10.3.1). Catalysed by polyphenol oxidase: 18596894, 18596895, 18596896, 18596897, 18596899, 18607763.
  3,4-Dihydroxy-L-phenylalanine <=> Dopamine. 3,4-Dihydroxy-L-phenylalanine <=> Dopamine + CO2 (R02080, EC 4.1.1.28). Catalysed by aromatic-L-amino-acid/L-tryptophan decarboxylase: 18599967, 18599968, 18607061, 18607063, 18608593, AAS.
  Dopamine <=> 3,4-Dihydroxyphenylacetaldehyde. Dopamine + H2O + Oxygen <=> 3,4-Dihydroxyphenylacetaldehyde + Ammonia + Hydrogen peroxide (R04300, EC 1.4.3.21). Catalysed by primary-amine oxidase: LOC18602967 (18602967), LOC18602968 (18602968), LOC18602973 (18602973), LOC18602974 (18602974), LOC18603984 (18603984), LOC18606349 (18606349), LOC18606350 (18606350), LOC18609545 (18609545).
  L-Tyrosine <=> 3-(4-Hydroxyphenyl)pyruvate. L-Tyrosine + 2-Oxoglutarate <=> 3-(4-Hydroxyphenyl)pyruvate + L-Glutamate (R00734, EC 2.6.1.1, 2.6.1.5, 2.6.1.9). Catalysed by aspartate aminotransferase, chloroplastic: ASP5; tyrosine aminotransferase: TAT7, 18608750, 18608751, 18608756; histidinol-phosphate aminotransferase: LOC18592934; aspartate aminotransferase, cytoplasmic: ASP3, 18587937, 18588579; aspartate aminotransferase, mitochondrial: ASP1; bifunctional aspartate aminotransferase and glutamate/aspartate-prephenate aminotransferase: AAT.
  L-Tyrosine <=> Tyramine. L-Tyrosine <=> Tyramine + CO2 (R00736, EC 4.1.1.28). Catalysed by aromatic-L-amino-acid/L-tryptophan decarboxylase: 18599967, 18599968, 18607061, 18607063, 18608593, AAS.
  Caffeic aldehyde <=> Caffeoyl-CoA. Caffeic aldehyde + CoA + NADP+ <=> Caffeoyl-CoA + NADPH + H+ (R01941, EC 1.2.1.44). Catalysed by cinnamoyl-CoA reductase: 18589867, 18595421, 18599552, 18599556.
  Caffeic aldehyde <=> Caffeyl alcohol. Caffeic aldehyde + NADPH + H+ <=> Caffeyl alcohol + NADP+ (R06571, EC 1.1.1.195). Catalysed by cinnamyl-alcohol dehydrogenase: 18591600, 18605911, 18608008, 18611202, 18611738.
  Caffeyl alcohol <=> Coniferyl alcohol. Caffeyl alcohol + S-Adenosyl-L-methionine <=> Coniferyl alcohol + S-Adenosyl-L-homocysteine (R06575, EC 2.1.1.68). Catalysed by caffeic acid 3-O-methyltransferase / acetylserotonin O-methyltransferase / flavone 3'-O-methyltransferase: 108661886, 108663133, 18507240, 18587033, 18589881, 18589884, 18592353, 18599823, 18599828, 18601594, OMT1, 18605934.
  Coniferyl alcohol <=> Coniferin. UDP-glucose + Coniferyl alcohol <=> UDP + Coniferin (R02594, EC 2.4.1.111). Catalysed by coniferyl-alcohol glucosyltransferase: 18610978, 18610979, 18610980, 18610981, 18610982, 18610983, 18610985.
  Coniferyl alcohol <=> Guaiacyl lignin (R02596, EC 1.11.1.7). Catalysed by peroxidase: 108660418, 108661676, 108663485, 108663501, 18587397, 18587400, 18587406, 18587622, 18587674, 18588760, 18589326, 18589661, 18589666, 18589667, 18589668, RHS18, 18591067, 18591452, PER64, 18592526, 18594731, 18595928, PRXR1, 18597922, 18599128, 18599776, 18600622, 18600699, 18601033, 18601034, 18602223, 18602261, 18602262, 18602263, 18602422, 18603497, 18603662, 18603684, 18603838, 18605468, 18605873, 18606092, 18607361, 18607886, 18608315, 18608316, 18608317, 18608318, 18608319, 18608320, 18608323, 18609365, 18609921, 18609925, 18609926, 18609928, 18610075, 18610076, 18610125, 18610717, 18610851, 18611081, 18611259, 18611523, 18612010, 18612072, 18613454; peroxiredoxin 6: PER1.
  Coniferyl alcohol <=> 5-Hydroxyconiferyl alcohol. Coniferyl alcohol + NADPH + H+ + Oxygen <=> 5-Hydroxyconiferyl alcohol + NADP+ + H2O (R06573, EC 1.14.13.-). Catalysed by ferulate-5-hydroxylase: 18607698.
  Caffeic aldehyde <=> Coniferyl aldehyde. Caffeic aldehyde + S-Adenosyl-L-methionine <=> Coniferyl aldehyde + S-Adenosyl-L-homocysteine (R06574, EC 2.1.1.68). Catalysed by caffeic acid 3-O-methyltransferase / acetylserotonin O-methyltransferase / flavone 3'-O-methyltransferase: 108661886, 108663133, 18507240, 18587033, 18589881, 18589884, 18592353, 18599823, 18599828, 18601594, OMT1, 18605934.
  Coniferyl aldehyde <=> Ferulate. Coniferyl aldehyde + H2O + NAD+ <=> Ferulate + NADH + H+ (R05700, EC 1.2.1.68). Catalysed by coniferyl-aldehyde dehydrogenase: ALDH2C4 (18588624).
  Coniferyl aldehyde <=> Ferulate. Coniferyl aldehyde + H2O + NADP+ <=> Ferulate + NADPH + H+ (R05701, EC 1.2.1.68). Catalysed by coniferyl-aldehyde dehydrogenase: ALDH2C4.
  4-Coumaryl alcohol <=> 4-Hydroxycinnamyl alcohol 4-D-glucoside. UDP-glucose + 4-Coumaryl alcohol <=> UDP + 4-Hydroxycinnamyl alcohol 4-D-glucoside (R04005, EC 2.4.1.111). Catalysed by coniferyl-alcohol glucosyltransferase: 18610978, 18610979, 18610980, 18610981, 18610982, 18610983, 18610985.
  4-Coumaryl alcohol <=> p-Hydroxyphenyl lignin (R04007, EC 1.11.1.7). Catalysed by peroxidase: 108660418, 108661676, 108663485, 108663501, 18587397, 18587400, 18587406, 18587622, 18587674, 18588760, 18589326, 18589661, 18589666, 18589667, 18589668, RHS18, 18591067, 18591452, PER64, 18592526, 18594731, 18595928, PRXR1, 18597922, 18599128, 18599776, 18600622, 18600699, 18601033, 18601034, 18602223, 18602261, 18602262, 18602263, 18602422, 18603497, 18603662, 18603684, 18603838, 18605468, 18605873, 18606092, 18607361, 18607886, 18608315, 18608316, 18608317, 18608318, 18608319, 18608320, 18608323, 18609365, 18609921, 18609925, 18609926, 18609928, 18610075, 18610076, 18610125, 18610717, 18610851, 18611081, 18611259, 18611523, 18612010, 18612072, 18613454; peroxiredoxin 6: PER1.
  5-O-Caffeoylshikimic acid <=> Caffeate. 5-O-Caffeoylshikimic acid + H2O <=> Caffeate + Shikimate (R10701, EC 3.1.1.-). Catalysed by caffeoylshikimate esterase: 18586259, LYSOPL2 (18595801), 18602052, 18609234, 18613566.
  Sinapoyl aldehyde <=> Sinapoyl-CoA. Sinapoyl aldehyde + CoA + NADP+ <=> Sinapoyl-CoA + NADPH + H+ (R02220, EC 1.2.1.44). Catalysed by cinnamoyl-CoA reductase: 18589867, 18595421, 18599552, 18599556.
  Sinapoyl aldehyde <=> Sinapate. Sinapoyl aldehyde + NAD+ + H2O <=> Sinapate + NADH + H+ (R07441, EC 1.2.1.68). Catalysed by coniferyl-aldehyde dehydrogenase: ALDH2C4.
  Sinapoyl aldehyde <=> Sinapate. Sinapoyl aldehyde + NADP+ + H2O <=> Sinapate + NADPH + H+ (R07442, EC 1.2.1.68). Catalysed by coniferyl-aldehyde dehydrogenase: ALDH2C4.
  Geranylgeranyl diphosphate <=> Phytyl diphosphate. Geranylgeranyl diphosphate + 3 H+ + 3 NADPH <=> Phytyl diphosphate + 3 NADP+ (R02063, EC 1.3.1.83). Catalysed by geranylgeranyl diphosphate/geranylgeranyl-bacteriochlorophyllide a reductase: 18590126, 18604703.
  Geranylgeranyl diphosphate <=> all-trans-Nonaprenyl diphosphate. Geranylgeranyl diphosphate + 5 Isopentenyl diphosphate <=> all-trans-Nonaprenyl diphosphate + 5 Diphosphate (R09251, EC 2.5.1.85). Catalysed by all-trans-nonaprenyl-diphosphate synthase: 18594463.
  Geranylgeranyl diphosphate <=> (E,E)-Geranyllinalool. Geranylgeranyl diphosphate + H2O <=> (E,E)-Geranyllinalool + Diphosphate (R10533, EC 4.2.3.144). Catalysed by geranyllinalool synthase: 18596906.
  (E,E)-Geranyllinalool <=> (E,E)-4,8,12-Trimethyltrideca-1,3,7,11-tetraene. (E,E)-Geranyllinalool + [Reduced NADPH---hemoprotein reductase] + Oxygen <=> (E,E)-4,8,12-Trimethyltrideca-1,3,7,11-tetraene + But-3-en-2-one + [Oxidized NADPH---hemoprotein reductase] + 2 H2O (R10562, EC 1.14.14.58). Catalysed by trimethyltridecatetraene/dimethylnonatriene synthase: 18612710.
  ent-7alpha-Hydroxykaur-16-en-19-oic acid <=> 6beta,7beta-Dihydroxykaurenoic acid. ent-7alpha-Hydroxykaur-16-en-19-oic acid + [Reduced NADPH---hemoprotein reductase] + Oxygen <=> 6beta,7beta-Dihydroxykaurenoic acid + [Oxidized NADPH---hemoprotein reductase] + H2O (R06296, EC 1.14.14.107). Catalysed by ent-kaurenoic acid monooxygenase: 18585699, 18606079, 18606081, 18606329.
  all-trans-Neurosporene <=> beta-Zeacarotene (R04801, EC 5.5.1.19). Catalysed by lycopene beta-cyclase: LYC.
  Dimethylallyl diphosphate <=> tRNA containing 6-isopentenyladenosine. Dimethylallyl diphosphate + tRNA adenine <=> Diphosphate + tRNA containing 6-isopentenyladenosine (R01122, EC 2.5.1.75). Catalysed by tRNA dimethylallyltransferase: IPT2 (18590382), IPT9 (18594138).
  cis-Zeatin <=> O-beta-D-Glucopyranosyl-cis-zeatin. UDP-glucose + cis-Zeatin <=> UDP + O-beta-D-Glucopyranosyl-cis-zeatin (R07260, EC 2.4.1.215). Catalysed by cis-zeatin O-glucosyltransferase: 18598900, 18598901.
  Dimethylallyl diphosphate <=> N6-(delta2-Isopentenyl)-adenosine 5'-monophosphate. Dimethylallyl diphosphate + AMP <=> Diphosphate + N6-(delta2-Isopentenyl)-adenosine 5'-monophosphate (R04038, EC 2.5.1.27). Catalysed by adenylate dimethylallyltransferase (cytokinin synthase): 108660727, IPT5 (18602885), 18609229, 18609940, 18609941, 18609974, IPT3 (18613391).
  N6-(delta2-Isopentenyl)-adenosine 5'-monophosphate <=> trans-Zeatin riboside monophosphate. N6-(delta2-Isopentenyl)-adenosine 5'-monophosphate + [Reduced NADPH---hemoprotein reductase] + Oxygen <=> trans-Zeatin riboside monophosphate + [Oxidized NADPH---hemoprotein reductase] + H2O (R08055). Catalysed by cytokinin trans-hydroxylase: CYP735A1 (18602063).
  Dihydrozeatin <=> Dihydrozeatin-O-glucoside. Dihydrozeatin + UDP-glucose <=> Dihydrozeatin-O-glucoside + UDP (R08076, EC 2.4.1.-). Catalysed by UDP-glucosyltransferase 73C: 108662272, 108662314, 18597098, 18598078, 18598082, 18598083, 18598084, 18598085, 18599504.
  N6-(Delta2-Isopentenyl)-adenine <=> Adenine. N6-(Delta2-Isopentenyl)-adenine + H2O + Acceptor <=> Adenine + 3-Methyl-2-butenal + Reduced acceptor (R05708, EC 1.5.99.12). Catalysed by cytokinin dehydrogenase: CKX6 (18585729), CKX7 (18588149), 18588386, CKX5 (18591458), CKX1 (18598855).
  Dimethylallyl diphosphate <=> Isopentenyladenosine-5'-triphosphate. Dimethylallyl diphosphate + ATP <=> Isopentenyladenosine-5'-triphosphate + Diphosphate (R08051, EC 2.5.1.112). Catalysed by adenylate dimethylallyltransferase (cytokinin synthase): 108660727, IPT5, 18609229, 18609940, 18609941, 18609974, IPT3.
  Isopentenyladenosine-5'-triphosphate <=> trans-Zeatin riboside triphosphate. Isopentenyladenosine-5'-triphosphate + [Reduced NADPH---hemoprotein reductase] + Oxygen <=> trans-Zeatin riboside triphosphate + [Oxidized NADPH---hemoprotein reductase] + H2O (R08053). Catalysed by cytokinin trans-hydroxylase: CYP735A1.
  Dimethylallyl diphosphate <=> 1-Hydroxy-2-methyl-2-butenyl 4-diphosphate. Dimethylallyl diphosphate + 2 Oxidized ferredoxin + H2O <=> 1-Hydroxy-2-methyl-2-butenyl 4-diphosphate + 2 Reduced ferredoxin + 2 H+ (R08210, EC 1.17.7.4). Catalysed by 4-hydroxy-3-methylbut-2-en-1-yl diphosphate reductase: HDR.
  Menaquinone <=> Menaquinol. Menaquinone + H+ + NADH <=> Menaquinol + NAD+ (R02964, EC 1.6.5.2). Catalysed by NAD(P)H dehydrogenase (quinone): 18590517, FQR1 (18593720), 18597014, 18608143, 18610976.
  Phylloquinol <=> Phylloquinone. Phylloquinone + NADH + H+ <=> Phylloquinol + NAD+ (R03816, EC 1.6.5.2). Catalysed by NAD(P)H dehydrogenase (quinone): 18590517, FQR1, 18597014, 18608143, 18610976.
  L-Glutamate <=> 2-Oxoglutarate. 2 L-Glutamate + NAD+ <=> L-Glutamine + 2-Oxoglutarate + NADH + H+ (R00093, EC 1.4.1.14). Catalysed by glutamate synthase (NADH): GLT1 (18605743).
  2-Oxoglutarate <=> Succinyl-CoA. 2-Oxoglutarate + CoA + NAD+ <=> Succinyl-CoA + CO2 + NADH + H+ (R08549, EC 1.2.1.105). Catalysed by 2-oxoglutarate dehydrogenase E1 component: 18586143, 18586144; dihydrolipoyl dehydrogenase: LPD1, 18603721; 2-oxoglutarate dehydrogenase E2 component (dihydrolipoamide succinyltransferase): 18593470, 18597180.
  L-Glutamate <=> L-Glutamyl 5-phosphate. ATP + L-Glutamate <=> ADP + L-Glutamyl 5-phosphate (R00239, EC 2.7.2.11). Catalysed by delta-1-pyrroline-5-carboxylate synthetase: P5CS1 (18586020), 18597690.
  L-Glutamate <=> N-Acetyl-L-glutamate. Acetyl-CoA + L-Glutamate <=> CoA + N-Acetyl-L-glutamate (R00259, EC 2.3.1.1). Catalysed by glutamate N-acetyltransferase / amino-acid N-acetyltransferase: 18597807; amino-acid N-acetyltransferase: 18611300.
  N-Acetyl-L-glutamate <=> N-Acetyl-L-glutamate 5-phosphate. ATP + N-Acetyl-L-glutamate <=> ADP + N-Acetyl-L-glutamate 5-phosphate (R02649, EC 2.7.2.8). Catalysed by acetylglutamate kinase: NAGK (18592848).
  Uroporphyrinogen I <=> Coproporphyrinogen I. Uroporphyrinogen I <=> Coproporphyrinogen I + 4 CO2 (R04972, EC 4.1.1.37). Catalysed by uroporphyrinogen decarboxylase: HEME2, HEME1.
  Coproporphyrinogen III <=> Coproporphyrin III. Coproporphyrinogen III + 3 Oxygen <=> Coproporphyrin III + 3 Hydrogen peroxide (R04178, EC 1.3.3.15). Catalysed by protoporphyrinogen/coproporphyrinogen III oxidase: HEMG2, 18613819.
  Protoporphyrin <=> Magnesium protoporphyrin. ATP + Protoporphyrin + Magnesium cation + H2O <=> ADP + Orthophosphate + Magnesium protoporphyrin + 2 H+ (R03877, EC 6.6.1.1). Catalysed by magnesium chelatase subunit H: GUN5 (18598928); magnesium chelatase subunit D: ALB1 (18589912); magnesium chelatase subunit I: CHLI1 (18596739).
  Magnesium protoporphyrin <=> Magnesium protoporphyrin monomethyl ester. S-Adenosyl-L-methionine + Magnesium protoporphyrin <=> S-Adenosyl-L-homocysteine + Magnesium protoporphyrin monomethyl ester (R04237, EC 2.1.1.11). Catalysed by magnesium-protoporphyrin O-methyltransferase: CHLM (18605199).
  Magnesium protoporphyrin monomethyl ester <=> 13(1)-Hydroxy-magnesium-protoporphyrin IX 13-monomethyl ester. Magnesium protoporphyrin monomethyl ester + NADPH + H+ + Oxygen <=> 13(1)-Hydroxy-magnesium-protoporphyrin IX 13-monomethyl ester + NADP+ + H2O (R06265, EC 1.14.13.81). Catalysed by magnesium-protoporphyrin IX monomethyl ester (oxidative) cyclase: CRD1 (18598690).
  13(1)-Hydroxy-magnesium-protoporphyrin IX 13-monomethyl ester <=> 13(1)-Oxo-magnesium-protoporphyrin IX 13-monomethyl ester. 13(1)-Hydroxy-magnesium-protoporphyrin IX 13-monomethyl ester + NADPH + H+ + Oxygen <=> 13(1)-Oxo-magnesium-protoporphyrin IX 13-monomethyl ester + NADP+ + 2 H2O (R06266, EC 1.14.13.81). Catalysed by magnesium-protoporphyrin IX monomethyl ester (oxidative) cyclase: CRD1.
  13(1)-Oxo-magnesium-protoporphyrin IX 13-monomethyl ester <=> Divinylprotochlorophyllide. 13(1)-Oxo-magnesium-protoporphyrin IX 13-monomethyl ester + NADPH + H+ + Oxygen <=> Divinylprotochlorophyllide + NADP+ + 2 H2O (R06267, EC 1.14.13.81). Catalysed by magnesium-protoporphyrin IX monomethyl ester (oxidative) cyclase: CRD1.
  Heme <=> Heme O. Heme + H2O + trans,trans-Farnesyl diphosphate <=> Heme O + Diphosphate (R07411, EC 2.5.1.141). Catalysed by heme o synthase: COX10 (18602834).
  Heme O <=> Heme A. Heme O + H2O + 2 Acceptor <=> Heme A + 2 Reduced acceptor (R07412, EC 1.17.99.9). Catalysed by heme a synthase: COX15 (18593191).
  Heme <=> Biliverdin. Heme + 6 Reduced ferredoxin + 3 Oxygen + 6 H+ <=> Biliverdin + Fe2+ + CO + 6 Oxidized ferredoxin + 3 H2O (R11579, EC 1.14.15.20). Catalysed by heme oxygenase (biliverdin-producing, ferredoxin): TED4 (18588759).
  3-Phospho-D-glycerate <=> 3-Phospho-D-glyceroyl phosphate. ATP + 3-Phospho-D-glycerate <=> ADP + 3-Phospho-D-glyceroyl phosphate (R01512, EC 2.7.2.3). Catalysed by phosphoglycerate kinase: 18594856, 18594857, 18597997.
  3-Phospho-D-glycerate <=> 3-Phosphonooxypyruvate. 3-Phospho-D-glycerate + NAD+ <=> 3-Phosphonooxypyruvate + NADH + H+ (R01513, EC 1.1.1.95). Catalysed by D-3-phosphoglycerate dehydrogenase / 2-oxoglutarate reductase: 18595195, 18607999.
  L-Serine <=> Pyruvate. L-Serine <=> Pyruvate + Ammonia (R00220, EC 4.3.1.19). Catalysed by threonine dehydratase: OMR1 (18598113).
  L-Serine <=> O-Phospho-L-serine. O-Phospho-L-serine + H2O <=> L-Serine + Orthophosphate (R00582, EC 3.1.3.3). Catalysed by phosphoserine phosphatase: PSP (18604836).
  O-Phospho-L-serine <=> 3-Phosphonooxypyruvate. O-Phospho-L-serine + 2-Oxoglutarate <=> 3-Phosphonooxypyruvate + L-Glutamate (R04173, EC 2.6.1.52). Catalysed by phosphoserine aminotransferase: 18610661.
  L-Cystathionine <=> L-Homocysteine. L-Cystathionine + H2O <=> L-Homocysteine + Ammonia + Pyruvate (R01286, EC 4.4.1.13). Catalysed by cysteine-S-conjugate beta-lyase: CBL (18598782).
  2-(2'-Methylthio)ethylmalic acid <=> 3-(2'-Methylthio)ethylmalic acid (R08620, EC 4.2.1.170). Catalysed by 3-isopropylmalate/(R)-2-methylmalate dehydratase large subunit: 18603322, 18603323.
  2-Oxo-5-methylthiopentanoic acid <=> Homomethionine. 2-Oxo-5-methylthiopentanoic acid + L-Amino acid <=> Homomethionine + 2-Oxo acid (R08622, EC 2.6.1.-). Catalysed by branched-chain amino acid aminotransferase: 18591913, 18591915, BCAT-2, 18607289, 18607290, 18611350.
  4-Methylthiobutylthiohydroximate <=> 3-Methylthiopropyl-desulfoglucosinolate. 4-Methylthiobutylthiohydroximate + UDP-glucose <=> 3-Methylthiopropyl-desulfoglucosinolate + UDP (R08668, EC 2.4.1.195). Catalysed by N-hydroxythioamide S-beta-glucosyltransferase: 18603841, UGT74B1.
  L-Homocysteine <=> L-Methionine. 5-Methyltetrahydropteroyltri-L-glutamate + L-Homocysteine <=> Tetrahydropteroyltri-L-glutamate + L-Methionine (R04405, EC 2.1.1.14). Catalysed by 5-methyltetrahydropteroyltriglutamate--homocysteine methyltransferase: 18590143, ATMS1 (18599818).
  L-Homocysteine <=> L-Methionine. S-Methyl-L-methionine + L-Homocysteine <=> 2 L-Methionine (R11063, EC 2.1.1.10). Catalysed by homocysteine S-methyltransferase: HMT3 (18603031), HMT-1 (18609262), HMT2 (18613297).
  2-Phospho-D-glycerate <=> Phosphoenolpyruvate. 2-Phospho-D-glycerate <=> Phosphoenolpyruvate + H2O (R00658, EC 4.2.1.11). Catalysed by enolase 1/2/3: ENOC (18590561), LOS2 (18598150), ENO1 (18604950), 18605409.
  2-Phospho-D-glycerate <=> 3-Phospho-D-glycerate (R01518, EC 5.4.2.11, 5.4.2.12). Catalysed by 2,3-bisphosphoglycerate-dependent phosphoglycerate mutase: 18592195; 2,3-bisphosphoglycerate-independent phosphoglycerate mutase: 18602404; 2,3-bisphosphoglycerate-dependent phosphoglycerate mutase: 108661876, 18611087.
  Ammonia <=> L-Glutamine. L-Glutamine + H2O <=> L-Glutamate + Ammonia (R00256, EC 6.3.5.5). Catalysed by carbamoyl-phosphate synthase large subunit: CARB; carbamoyl-phosphate synthase small subunit: CARA.
  L-Proline <=> (S)-1-Pyrroline-5-carboxylate. L-Proline + NAD+ <=> (S)-1-Pyrroline-5-carboxylate + NADH + H+ (R01248, EC 1.5.1.2). Catalysed by pyrroline-5-carboxylate reductase: P5CR (18598802).
  L-Proline <=> (S)-1-Pyrroline-5-carboxylate. L-Proline + NADP+ <=> (S)-1-Pyrroline-5-carboxylate + NADPH + H+ (R01251, EC 1.5.1.2). Catalysed by pyrroline-5-carboxylate reductase: P5CR.
  L-Proline <=> (S)-1-Pyrroline-5-carboxylate. L-Proline + Quinone <=> (S)-1-Pyrroline-5-carboxylate + Hydroquinone (R01253, EC 1.5.5.2). Catalysed by proline dehydrogenase: 18602155.
  ATP + Glycerol <=> ADP + sn-Glycerol 3-phosphate (R00847, EC 2.7.1.30). Catalysed by glycerol kinase: NHO1 (18595334).
  Links sn-Glycerol 3-phosphate and Glycerol. sn-Glycerol 3-phosphate + H2O <=> Glycerol + Orthophosphate (R00841, EC 3.1.3.21). Catalysed by (DL)-glycerol-3-phosphatase: GS1 (18589309).
  ADP <=> ATP. ATP + H2O <=> ADP + Orthophosphate (R00086, EC 3.6.1.15, 3.6.1.5). Catalysed by apyrase: 18610398; nucleoside-triphosphatase: 18610649; apyrase: 18599959.
  Links 1-Acylglycerol and Glycerol. 1-Acylglycerol + H2O <=> Glycerol + Fatty acid (R01351, EC 3.1.1.23). Catalysed by acylglycerol lipase: 18586256, 18596909, 18596910, 18604452.
  Links D-Glyceraldehyde and D-Glycerate. D-Glyceraldehyde + NAD+ + H2O <=> D-Glycerate + NADH + H+ (R01752, EC 1.2.1.3). Catalysed by aldehyde dehydrogenase (NAD+): 18589829, ALDH3H1, 18600736, ALDH22A1, ALDH2B4, 18609398, ALDH3F1, 18611954; aldehyde dehydrogenase family 7 member A1: ALDH7B4.
  Links Triacylglycerol and 1,2-Diacyl-sn-glycerol. Triacylglycerol + H2O <=> 1,2-Diacyl-sn-glycerol + Fatty acid (R02250, EC 3.1.1.3). Catalysed by TAG lipase / steryl ester hydrolase / phospholipase A2 / LPA acyltransferase: 18598820.
  1,2-Diacyl-sn-glycerol <=> Phosphatidate. Phosphatidate + H2O <=> 1,2-Diacyl-sn-glycerol + Orthophosphate (R02239, EC 3.1.3.4). Catalysed by phosphatidate phosphatase LPIN: PAH2 (18591223), PAH1 (18597842); diacylglycerol diphosphate phosphatase / phosphatidate phosphatase: 18601991, LPP4 (18604210), 18609146, 18609147.
  Phosphatidylserine <=> Phosphatidylethanolamine. Phosphatidylserine <=> Phosphatidylethanolamine + CO2 (R02055, EC 4.1.1.65). Catalysed by phosphatidylserine decarboxylase: PSD1 (18606237), 18608344.
  Phosphatidylethanolamine <=> Phosphatidate. Phosphatidylethanolamine + H2O <=> Ethanolamine + Phosphatidate (R02051, EC 3.1.4.4). Catalysed by phospholipase D1/2: 18587797, 18587798, 18588766, 18591630, PLDALPHA2 (18595246), PLDEPSILON (18596120), 18600515, PLDP1 (18603558), 18606428, 18607832, PLDDELTA (18610699), 18614242; phospholipase D3/4: LOC18587705 (18587705).
  Phosphatidate <=> CDP-diacylglycerol. CTP + Phosphatidate <=> Diphosphate + CDP-diacylglycerol (R01799, EC 2.7.7.41). Catalysed by phosphatidate cytidylyltransferase: 18593422, CDS2 (18597264), 18614356.
  Phosphatidylcholine <=> Phosphatidate. Phosphatidylcholine + H2O <=> Phosphatidate + Choline (R01310, EC 3.1.4.4). Catalysed by phospholipase D1/2: 18587797, 18587798, 18588766, 18591630, PLDALPHA2, PLDEPSILON, 18600515, PLDP1, 18606428, 18607832, PLDDELTA, 18614242; phospholipase D3/4: LOC18587705.
  Phosphatidate <=> 1-Acyl-sn-glycerol 3-phosphate. Phosphatidate + CoA <=> 1-Acyl-sn-glycerol 3-phosphate + Acyl-CoA (R02241, EC 2.3.1.51). Catalysed by 1-acyl-sn-glycerol-3-phosphate acyltransferase: ATS2 (18587833); lysocardiolipin and lysophospholipid acyltransferase: LPAT4 (18591334), LPAT5 (18608138); lysophospholipid acyltransferase: 18595203; lysophosphatidic acid acyltransferase / lysophosphatidylinositol acyltransferase: LOC18589822 (18589822), LOC18589824 (18589824), LPAT2 (18599016); TAG lipase / steryl ester hydrolase / phospholipase A2 / LPA acyltransferase: 18598820.
  Phosphatidylcholine <=> 1,2-Diacyl-sn-glycerol. Phosphatidylcholine + H2O <=> 1,2-Diacyl-sn-glycerol + Choline phosphate (R01312, EC 3.1.4.3). Catalysed by phospholipase C: NPC2 (18589982), NPC1 (18590507), 18599683, 18599684, NPC6 (18605118).
  1,2-Diacyl-sn-glycerol <=> Phosphatidate. ATP + 1,2-Diacyl-sn-glycerol <=> ADP + Phosphatidate (R02240, EC 2.7.1.107). Catalysed by diacylglycerol kinase (ATP): DGK4 (18589123), 18593804, DGK1 (18604795), 18608614.
